NL_bin_23_pep (JianfengLiu1/Biohydrogen_GEMs_iMeta): genome-scale metabolic model of an organism or community that the file does not name
File NL_bin_23_pep.xml in the GitHub repository JianfengLiu1/Biohydrogen_GEMs_iMeta.

The model has 894 reactions, 660 metabolites and 276 genes. Metabolites by compartment: cytosol 471, extracellular space 131, periplasm 58.
The model file names no subsystems; reactions are grouped by the subsystem or pathway that their identifiers have in BiGG, VMH, KEGG or MetaCyc, so a group may be only a fragment of its pathway.

Subsystems (reactions, genes):
- Reactions with no subsystem: 140, 6
- Transport: 79, 42
- Nucleotide Salvage Pathway: 58, 27
- Cofactor and Prosthetic Group Biosynthesis: 56, 26
- Alternate Carbon Metabolism: 42, 27
- Transport, Inner Membrane: 36, 31
- Membrane Lipid Metabolism: 32, 5
- Amino Acid Metabolism: 27, 4
- Transport, Outer Membrane Porin: 25, 1
- Transport, extracellular: 20, 6
- Murein Recycling: 15, 6
- Cell Envelope Biosynthesis: 14, 11
- Glycolysis / Gluconeogenesis: 14, 14
- Purine and Pyrimidine Biosynthesis: 13, 5
- Tyrosine, Tryptophan, and Phenylalanine Metabolism: 13, 12
- Inorganic Ion Transport and Metabolism: 13, 5
- Arginine and proline metabolism: 12, 9
- Valine, leucine, and isoleucine metabolism: 12, 3
- Pyruvate metabolism: 10, 11
- ATP-driven transport: 10, 7
- Pentose phosphate pathway: 10, 8
- Murein Biosynthesis: 9, 3
- Citric Acid Cycle: 9, 7
- Cofactor and Prosthetic Group Metabolism: 8, 4
- Alanine and Aspartate Metabolism: 7, 13
- Glutamate metabolism: 7, 6
- Nucleotides and nucleic acids: 6, 3
- Glycine and Serine Metabolism: 6, 6
- Nucleotide Metabolism: 6, 1
- Nitrogen metabolism: 6, 4
- Butanoate metabolism: 6, 5
- Methionine Metabolism: 6, 2
- Histidine metabolism: 6, 3
- Transport of unknown mechanism: 6, 0
- Cysteine Metabolism: 5, 4
- Exchange and demand reactions: 5, 0
- Transport, Outer Membrane: 5, 1
- NAD Metabolism: 5, 3
- Amino acids and related molecules: 5, 3
- Fatty Acid Metabolism: 4, 0
- Threonine and Lysine Metabolism: 4, 4
- Pyrimidine metabolism: 4, 2
- Folate Metabolism: 4, 5
- Carbohydrates and related molecules: 4, 1
- Valine, leucine and isoleucine degradation: 4, 2
- Anaplerotic Reactions: 4, 2
- Stickland Reaction: 4, 5
- Alternate Carbon and Nitrogen source, D Amino acids Metabolism: 3, 0
- Glycine, serine and threonine metabolism: 3, 4
- Purine metabolism: 3, 2
- Nicotinate and nicotinamide metabolism: 3, 1
- Secondary transporters: 3, 2
- Oxidative Phosphorylation: 3, 3
- Starch and sucrose metabolism: 3, 2
- Terpenoid backbone biosynthesis: 3, 2
- Vitamins and Cofactor Biosynthesis: 3, 1
- Lipids: 2, 0
- Fatty Acid Degradation: 2, 0
- Nucleotides: 2, 0
- aminophosphonate metabolism: 2, 0
- Aromatic Compound degradation: 2, 0
- Pyrimidine catabolism: 2, 2
- Riboflavin metabolism: 2, 1
- Glyoxylate Metabolism: 2, 0
- Central Metabolism: 2, 3
- Channel-type facilitator: 2, 2
- Biomass and maintenance functions: 2, 2
- Gluconeogenesis: 2, 0
- Phenylalanine, tyrosine and tryptophan biosynthesis: 2, 1
- Glyoxylate and dicarboxylate metabolism: 2, 2
- Aminosugar metabolism: 2, 1
- Cell Wall/Membrane/Envelope Metabolism: 2, 2
- Heavy Metal Tolerance: 2, 1
- Alternate Carbon and Nitrogen source, Dipeptide Metabolism: 1, 0
- Pantothenate and CoA biosynthesis: 1, 1
- Urea cycle and metabolism of amino groups: 1, 0
- Alternate Carbon, Butanediol Metabolism: 1, 2
- TCA cycle: 1, 0
- Ubiquinone and other terpenoid-quinone biosynthesis: 1, 0
- Urea cycle/amino group metabolism: 1, 0
- Alternate Carbon and Nitrogen source, Ectoine Metabolism: 1, 0
- Lysine degradation: 1, 1
- Transport, ABC system: 1, 4
- ROS Detoxification: 1, 1
- Energy Metabolism: 1, 1
- Methane metabolism: 1, 2
- Iron uptake and metabolism: 1, 0
- Cholesterol metabolism: 1, 1
- Glycerophospholipid metabolism: 1, 1
- Galactose metabolism: 1, 0
- One carbon pool by folate: 1, 2
- Glutathione metabolism: 1, 1
- Hydrogen production: 1, 1
- Nitrite metabolism: 1, 1
- Polyprenyl Metabolism: 1, 0
- Cysteine and methionine metabolism: 1, 1
- Oxidoreduction of electron transfer metabolites: 1, 1
- Carbohydrate Metabolism: 1, 0
- beta-Alanine metabolism: 1, 1
- Other: 1, 0
- D-Arginine and D-ornithine metabolism: 1, 1
- Vitamin B6 metabolism: 1, 0
- Glycolysis: 1, 1
- Purine metabolism (De novo): 1, 1
- Alternate Carbon and Nitrogen source, Amines and Polyamines Metabolism: 1, 1
- Alanine, aspartate and glutamate metabolism: 1, 1
- Sulfur Cysteine and methionine metabolism: 1, 0
- Folate biosynthesis: 1, 0
- Thiamine metabolism: 1, 0
- Tryptophan metabolism: 1, 2

Biomass reaction Biomass reaction: 0.000223 10-Formyltetrahydrofolate + 0.513689 L-Alanine + 0.000223 S-Adenosyl-L-methionine + 0.295792 L-Arginine + 0.241055 L-Asparagine + 0.241055 L-Aspartate + 54.1248 ATP + 0.005205 Calcium + 0.005205 Chloride + 0.000576 Coenzyme A + 0.0001 Co2+ + 0.133508 CTP + 0.000709 Copper + 0.09158 L-Cysteine + 0.026166 DATP + 0.027017 DCTP + 0.027017 DGTP + 0.026166 DTTP + 0.000223 Flavin adenine dinucleotide oxidized + 0.006715 Fe2+ + 0.007808 Iron (Fe3+) + 0.26316 L-Glutamine + 0.26316 L-Glutamate + 0.612638 Glycine + 0.215096 GTP + 48.6015 H2O + 0.094738 L-Histidine + 0.290529 L-Isoleucine + 0.195193 Potassium + 0.450531 L-Leucine + 0.343161 L-Lysine + 0.153686 L-Methionine + 0.008675 Magnesium + 0.000223 5,10-Methylenetetrahydrofolate + 0.000691 Manganese + 0.0001 Menaquinol 8 + 0.001831 Nicotinamide adenine dinucleotide + 0.000447 Nicotinamide adenine dinucleotide phosphate + 0.185265 L-Phenylalanine + 0.221055 L-Proline + 0.000223 Pyridoxal 5'-phosphate + 0.000223 Riboflavin C17H20N4O6 + 0.215792 L-Serine + 0.004338 Sulfate + 0.000223 5,6,7,8-Tetrahydrofolate + 0.000223 Thiamine diphosphate + 0.253687 L-Threonine + 0.056843 L-Tryptophan + 0.137896 L-Tyrosine + 0.1 Undecaprenyl-diphospho-N-acetylmuramoyl-(N-acetylglucosamine)-L-ala-D-glu-meso-2,6-diaminopimeloyl-D-ala-D-ala + 0.144104 UTP + 0.423162 L-Valine + 0.000341 Zinc => 53.95 ADP + 53.95 H+ + 53.9457 Phosphate + 0.773903 Diphosphate